One subsystem of SRR9274896.asm1 (Gibbons-Lab/2021_microbiome_course_data), a genome-scale metabolic model of an organism or community that the file does not name: 3 reactions and 2 genes.
The model file names no subsystems; reactions are grouped by the subsystem or pathway that their identifiers have in BiGG, VMH, KEGG or MetaCyc, so a group may be only a fragment of its pathway.

- 5,6-Dihydrothymine + H2O => 3-Ureidoisobutyrate + H+ in the cytosol. Dihydropyrimidinase (dihydrothymine) (EC 3.5.2.2), encoded by k141_563_4. Rhea 37335, 37336; MetaNetX MNXR97433.
- 5,6-dihydrouracil + NADP+ <=> H+ + NADPH + Uracil in the cytosol. Dihydrouracil dehydrogenase (NADP) (EC 1.3.1.2), encoded by k141_995_1. Rhea 18093, 18094; KEGG R00978; MetaNetX MNXR97814.
- 5,6-Dihydrothymine + NADP+ <=> H+ + NADPH + Thymine in the cytosol. Dihydrothymin dehydrogenase (NADP) (EC 1.3.1.2), encoded by k141_995_1. MetaNetX MNXR97815.

Subsystem: Pyrimidine catabolism